Benzoate degradation - Palleronia sp. THAF1
KEGG pathway maru00362
Organism: Palleronia sp. THAF1 (Prokaryotes > Bacteria > Alphaproteobacteria > Palleronia)
The steps and any description are KEGG's general ones. This genome's genes are matched to them by orthology.
Class: Metabolism > Xenobiotics biodegradation and metabolism

## Reactions
- 2-Oxo-2,3-dihydrofuran-5-acetate => 3-Oxoadipate. 2-Oxo-2,3-dihydrofuran-5-acetate + H2O <=> 3-Oxoadipate (R02991, EC 3.1.1.24). Catalysed by 3-oxoadipate enol-lactonase: catD4 (FIU81_13545), catD3 (FIU81_12450).
- 3-Oxoadipyl-CoA => Succinyl-CoA + Acetyl-CoA. Succinyl-CoA + Acetyl-CoA <=> CoA + 3-Oxoadipyl-CoA (R00829, EC 2.3.1.16). Catalysed by acetyl-CoA acyltransferase: fadA3 (FIU81_08815), fadA2 (FIU81_04930).
- 3,4-Dihydroxybenzoate => 3-Carboxy-cis,cis-muconate. 3,4-Dihydroxybenzoate + Oxygen <=> 3-Carboxy-cis,cis-muconate (R01631, EC 1.13.11.3). Catalysed by protocatechuate 3,4-dioxygenase, alpha subunit: pcaG (FIU81_13555); protocatechuate 3,4-dioxygenase, beta subunit: pcaH (FIU81_13560).
- 3-Carboxy-cis,cis-muconate => 2-Carboxy-2,5-dihydro-5-oxofuran-2-acetate. 2-Carboxy-2,5-dihydro-5-oxofuran-2-acetate <=> 3-Carboxy-cis,cis-muconate (R03307, EC 5.5.1.2). Catalysed by 3-carboxy-cis,cis-muconate cycloisomerase: pcaB (FIU81_13540).
- 2-Carboxy-2,5-dihydro-5-oxofuran-2-acetate <=> 2-Oxo-2,3-dihydrofuran-5-acetate. 2-Carboxy-2,5-dihydro-5-oxofuran-2-acetate <=> 2-Oxo-2,3-dihydrofuran-5-acetate + CO2 (R03470, EC 4.1.1.44). Catalysed by 4-carboxymuconolactone decarboxylase: FIU81_13565.
- Parapyruvate => Pyruvate. Parapyruvate <=> 2 Pyruvate (R00008, EC 4.1.3.17). Catalysed by 4-hydroxy-4-methyl-2-oxoglutarate aldolase: proA3 (FIU81_13400).
- 4-Hydroxybenzoate <=> 3,4-Dihydroxybenzoate. 4-Hydroxybenzoate + Oxygen + NADPH + H+ <=> 3,4-Dihydroxybenzoate + NADP+ + H2O (R01298, EC 1.14.13.2). Catalysed by p-hydroxybenzoate 3-monooxygenase: pobA (FIU81_11090).
- 3-Hydroxypimeloyl-CoA => 3-Oxopimeloyl-CoA. 3-Hydroxypimeloyl-CoA + NAD+ <=> 3-Oxopimeloyl-CoA + NADH + H+ (R05305, EC 1.1.1.35). Catalysed by 3-hydroxyacyl-CoA dehydrogenase / enoyl-CoA hydratase / 3-hydroxybutyryl-CoA epimerase: fadJ1 (FIU81_01390); 3-hydroxyacyl-CoA dehydrogenase: fadJ2 (FIU81_04935).
- 3-Oxopimeloyl-CoA => Glutaryl-CoA. 3-Oxopimeloyl-CoA + CoA <=> Glutaryl-CoA + Acetyl-CoA (R05586, EC 2.3.1.16). Catalysed by acetyl-CoA acyltransferase: fadA3, fadA2.
- Glutaryl-CoA => Crotonoyl-CoA. Glutaryl-CoA + Electron-transferring flavoprotein <=> Crotonoyl-CoA + Reduced electron-transferring flavoprotein + CO2 (R02488, EC 1.3.8.6). Catalysed by glutaryl-CoA dehydrogenase: acdA1 (FIU81_04900).
- Crotonoyl-CoA => (S)-3-Hydroxybutanoyl-CoA. (S)-3-Hydroxybutanoyl-CoA <=> Crotonoyl-CoA + H2O (R03026, EC 4.2.1.17). Catalysed by 3-hydroxyacyl-CoA dehydrogenase / enoyl-CoA hydratase / 3-hydroxybutyryl-CoA epimerase: fadJ1.
- (S)-3-Hydroxybutanoyl-CoA => Acetoacetyl-CoA. (S)-3-Hydroxybutanoyl-CoA + NADP+ <=> Acetoacetyl-CoA + NADPH + H+ (R01976, EC 1.1.1.157). Catalysed by 3-hydroxybutyryl-CoA dehydrogenase: fadB2 (FIU81_08855), mmgB (FIU81_12960).
- Acetoacetyl-CoA => Acetyl-CoA. 2 Acetyl-CoA <=> CoA + Acetoacetyl-CoA (R00238, EC 2.3.1.16, 2.3.1.9). Catalysed by acetyl-CoA C-acetyltransferase: phbA (FIU81_14085), bktB (FIU81_15145), fadA1 (FIU81_01395), fadA3, thlA (FIU81_04275), fadA2.
- 4-Carboxy-4-hydroxy-2-oxoadipate <=> Oxaloacetate + Pyruvate (R00350, EC 4.1.3.17). Catalysed by 4-hydroxy-4-methyl-2-oxoglutarate aldolase: proA3.
